D-Glutamine and D-glutamate metabolism in Mycobacterium intracellulare ATCC 13950
Subsystem of KBase model GCF_000277125.1, a genome-scale metabolic model of Mycobacterium intracellulare ATCC 13950. It holds 3 reactions and 3 genes.
The model file names no subsystems; reactions are grouped by the subsystem or pathway that their identifiers have in BiGG, VMH, KEGG or MetaCyc, so a group may be only a fragment of its pathway.

reaction | equation | compartment | EC | gene rule | PMID
UDP-N-acetylmuramate:L-alanine ligase (ADP-forming) | ATP + L-Alanine + UDP-MurNAc → ADP + Phosphate + H+ + UDP-N-acetylmuramoyl-L-alanine | cytosol | 6.3.2.8 | murC | -
UDP-N-acetylmuramoyl-L-alanine:D-glutamate ligase(ADP-forming) | ATP + D-Glutamate + UDP-N-acetylmuramoyl-L-alanine → ADP + Phosphate + H+ + UDP-N-acetylmuramoyl-L-alanyl-D-glutamate | cytosol | 6.3.2.9 | murD | -
glutamate racemase | L-Glutamate ⇌ D-Glutamate | cytosol | 5.1.1.3 | murI | -

Genes: murC, murD, murI